Sphingolipid metabolism - Granulibacter bethesdensis CGDNIH1
KEGG pathway gbe00600
Organism: Granulibacter bethesdensis CGDNIH1 (Prokaryotes > Bacteria > Alphaproteobacteria > Granulibacter)
The steps and any description are KEGG's general ones. This genome's genes are matched to them by orthology.
Class: Metabolism > Lipid metabolism

Reactions:
  Palmitoyl-CoA => 3-Dehydrosphinganine. Palmitoyl-CoA + L-Serine <=> 3-Dehydrosphinganine + CoA + CO2 (R01281, EC 2.3.1.50). Catalysed by serine palmitoyltransferase: GbCGDNIH1_0239.
  3-Dehydrosphinganine => Oxidized ceramide. 3-Dehydrosphinganine + Acyl-CoA <=> Oxidized ceramide + CoA (R13552, EC 2.3.1.-). Catalysed by bacterial ceramide synthase: GbCGDNIH1_0235.
  Oxidized ceramide <=> Dihydroceramide (R13564, EC 1.-.-.-). Catalysed by ceramide reductase: GbCGDNIH1_0241.

Other genes on the map:
  GbCGDNIH1_2402: Ceramide glucosyltransferase
